Sulfur metabolism - Leisingera sp. NJS201
KEGG pathway lev00920
Organism: Leisingera sp. NJS201 (Prokaryotes > Bacteria > Alphaproteobacteria > Leisingera)
Genes are placed on KEGG's reference pathway by orthology. The organism may not use every step.
Class: Metabolism > Energy metabolism

## Dimethylsulfoniopropionate (DMSP) degradation, demethylation pathway, DMSP => methanethiol (module M00990, complete in this genome)
Step 1: S,S-Dimethyl-beta-propiothetin => 3-(Methylthio)propanoate. S,S-Dimethyl-beta-propiothetin + Tetrahydrofolate <=> 3-(Methylthio)propanoate + 5-Methyltetrahydrofolate (R10333, EC 2.1.1.269). Catalysed by dimethylsulfoniopropionate demethylase: ETW23_11065.
Step 2: 3-(Methylthio)propanoate => 3-(Methylthio)propanoyl-CoA. ATP + 3-(Methylthio)propanoate + CoA <=> AMP + Diphosphate + 3-(Methylthio)propanoyl-CoA (R10820, EC 6.2.1.44). Catalysed by 3-(methylthio)propionyl---CoA ligase: ETW23_08090.
Step 3: 3-(Methylthio)propanoyl-CoA => 3-(Methylthio)acryloyl-CoA. 3-(Methylthio)propanoyl-CoA + Acceptor <=> 3-(Methylthio)acryloyl-CoA + Reduced acceptor (R11130, EC 1.3.99.41). Catalysed by 3-(methylsulfanyl)propanoyl-CoA dehydrogenase: ETW23_08140, ETW23_14100, ETW23_16345.
Step 4: 3-(Methylthio)acryloyl-CoA => Methanethiol + Acetaldehyde. 3-(Methylthio)acryloyl-CoA + 2 H2O <=> Acetaldehyde + Methanethiol + CoA + CO2 (R10936, EC 4.2.1.155). Catalysed by (methylthio)acryloyl-CoA hydratase: ETW23_14095.

## Cysteine biosynthesis, serine => cysteine (module M00021, complete in this genome)
Step 1: L-Serine => O-Acetyl-L-serine. L-Serine + Acetyl-CoA <=> O-Acetyl-L-serine + CoA (R00586, EC 2.3.1.30). Catalysed by serine O-acetyltransferase: cysE (ETW23_10330).
Step 2: O-Acetyl-L-serine + Hydrogen sulfide => L-Cysteine. O-Acetyl-L-serine + Hydrogen sulfide <=> L-Cysteine + Acetate (R00897, EC 2.5.1.47). Catalysed by cysteine synthase: cysK (ETW23_10325), ETW23_11025.

## Further reactions
  Sulfate <=> Adenylyl sulfate. ATP + Sulfate <=> Diphosphate + Adenylyl sulfate (R00529, EC 2.7.7.4). Catalysed by sulfate adenylyltransferase: ETW23_13590.
  3'-Phosphoadenylyl sulfate => Sulfite. Thioredoxin + 3'-Phosphoadenylyl sulfate <=> Thioredoxin disulfide + Sulfite + Adenosine 3',5'-bisphosphate (R02021, EC 1.8.4.8). Catalysed by phosphoadenosine phosphosulfate reductase: ETW23_07255.
  Sulfite <=> Hydrogen sulfide. Hydrogen sulfide + 3 NADP+ + 3 H2O <=> Sulfite + 3 NADPH + 3 H+ (R00858, EC 1.8.1.2). Catalysed by sulfite reductase (NADPH) hemoprotein beta-component: ETW23_07260.
  Thiosulfate => Sulfate. Thiosulfate + 5 H2O + 8 Ferricytochrome c <=> 2 Sulfate + 8 Ferrocytochrome c + 10 H+ (R10151). Catalysed by L-cysteine S-thiosulfotransferase: soxA (ETW23_08340); L-cysteine S-thiosulfotransferase: soxX (ETW23_08325); S-sulfosulfanyl-L-cysteine sulfohydrolase: soxB (ETW23_08345); sulfane dehydrogenase subunit SoxC: soxC (ETW23_08350); sulfur-oxidizing protein SoxY: soxY (ETW23_08330); sulfur-oxidizing protein SoxZ: soxZ (ETW23_08335); S-disulfanyl-L-cysteine oxidoreductase SoxD: ETW23_08355.
  3'-Phosphoadenylyl sulfate => Adenylyl sulfate. 3'-Phosphoadenylyl sulfate + H2O <=> Adenylyl sulfate + Orthophosphate (R00508, EC 3.1.3.7). Catalysed by 3'(2'), 5'-bisphosphate nucleotidase: cysQ (ETW23_20510).
  O-Succinyl-L-homoserine + Hydrogen sulfide => Succinate + L-Homocysteine. O-Succinyl-L-homoserine + Hydrogen sulfide <=> L-Homocysteine + Succinate (R01288, EC 2.5.1.-). Catalysed by O-succinylhomoserine sulfhydrylase: metZ (ETW23_12890).
  Sulfite => Sulfate. Sulfite + Quinone + H2O <=> Sulfate + Hydroquinone (R11487, EC 1.8.5.6). Catalysed by sulfite dehydrogenase (quinone) subunit SoeC: ETW23_02385.
  Thiosulfate => Sulfite. Thiosulfate + Cyanide ion <=> Sulfite + Thiocyanate (R01931, EC 2.8.1.1). Catalysed by thiosulfate/3-mercaptopyruvate sulfurtransferase: sseA (ETW23_02140).
  L-Homoserine => O-Succinyl-L-homoserine. Succinyl-CoA + L-Homoserine <=> CoA + O-Succinyl-L-homoserine (R01777, EC 2.3.1.46). Catalysed by homoserine O-succinyltransferase/O-acetyltransferase: ETW23_08915.

## Other genes on the map
  ETW23_14935: taurine ABC transporter substrate-binding protein [K15551]
  ETW23_14925: ABC transporter permease subunit [K15552]
  ETW23_14930: ABC transporter ATP-binding protein [K10831; EC 7.6.2.7]

## Modules complete in this genome
  Cysteine biosynthesis, serine => cysteine (M00021)
  Sulfur oxidation, SOX system, thiosulfate => sulfate (M00595)
  Dimethylsulfoniopropionate (DMSP) degradation, demethylation pathway, DMSP => methanethiol (M00990)
